A KEGG organism pathway
Organism: Paenibacillus sp. FSL R7-0273 (Prokaryotes > Bacteria > Bacilli > Paenibacillus)
Projected from a reference pathway through KEGG orthologs, so not all of it need apply to this organism.

## Genes
* R70723_04820: DNA repair protein [K10979]
* R70723_04810: DNA polymerase [K01971; EC 6.5.1.1]
* R70723_04815: DNA ligase [K01971; EC 6.5.1.1]

The pathway described above: Non-homologous end-joining - Paenibacillus sp. FSL R7-0273
KEGG pathway paea03450
Class: Genetic Information Processing > Replication and repair

Nonhomologous end joining (NHEJ) eliminates DNA double-strand breaks (DSBs) by direct ligation. NHEJ involves binding of the KU heterodimer to double-stranded DNA ends, recruitment of DNA-PKcs (MRX complex in yeast), processing of ends, and recruitment of the DNA ligase IV (LIG4)-XRCC4 complex, which brings about ligation. A recent study shows that bacteria accomplish NHEJ using just two proteins (Ku and DNA ligase), whereas eukaryotes require many factors. NHEJ repairs DSBs at all stages of the cell cycle, bringing about the ligation of two DNA DSBs without the need for sequence homology, and so is error-prone.
